One subsystem of L_lactis_310 (DriesClose/Validation-PaRMMoSaHN), a genome-scale metabolic model of an organism or community that the file does not name: 3 reactions and 2 genes.

1. GTP 7,8-8,9-dihydrolase (diphosphate-forming), EC 3.5.4.25
   3 H2O + GTP => PPi + 3 H+ + Formate + 2,5-Diamino-6-(5'-phosphoribosylamino)-4-pyrimidineone  (cytosol)
   Genes: MAHDIM_06030

2. ATP:2-amino-4-hydroxy-6-hydroxymethyl-7,8-dihydropteridine 6'-pyrophosphotransferase, EC 2.7.6.3
   ATP + 6-hydroxymethyl dihydropterin => H+ + AMP + 2-Amino-4-hydroxy-6-hydroxymethyl-7-8-dihydropteridinediphosphate  (cytosol)
   Genes: MAHDIM_06575

3. 2-amino-4-hydroxy-6-hydroxymethyldihydropteridine diphosphokinase, EC 2.7.6.3
   ATP + 2-amino-6-[1-hydroxyethyl]-7-methyl-7,8-dihydropterin => 2 H+ + AMP + [1-(2-amino-7-methyl-4-oxo-7,8-dihydro-3H-pteridin-6-yl)]ethyl diphosphate  (cytosol)
   Genes: MAHDIM_06575

Genes: MAHDIM_06030, MAHDIM_06575

Subsystem: 6-hydroxymethyl-dihydropterin diphosphate biosynthesis III (Chlamydia)